Ascorbate and aldarate metabolism in Nitrosococcus halophilus (strain Nc4)
Subsystem of Path2Models BMID000000141133, a genome-scale metabolic model of Nitrosococcus halophilus (strain Nc4). It holds 4 reactions and 6 genes.
The model assigns no subsystems; reactions are grouped by the KEGG pathway of their KEGG reaction, so a group may be only a fragment of its pathway. Arrows are two-way because the pipeline did not curate directions.

1. 2,5-dioxopentanoate:NADP+ 5-oxidoreductase, EC 1.2.1.-, 1.2.1.26, 1.2.1.3
   H2O + NADP(+) + 2,5-dioxopentanoate <=> 2 H(+) + 2-oxoglutarate + NADPH  (intracellular)
   Genes: Nhal_1431 or Nhal_1912 or Nhal_3492

2. R07671, EC 2.7.1.69
   ascorbate + Protein N(pi)-phospho-L-histidine <=> Protein histidine + L-ascorbate-6-phosphate  (intracellular)
   Genes: Nhal_0329

3. UDP-glucose:NAD+ 6-oxidoreductase, EC 1.1.1.22
   H2O + UDP-D-glucose(2-) + 2 NAD(+) <=> 3 H(+) + 2 NADH(2-) + UDP-alpha-D-glucuronate(3-)  (intracellular)
   Genes: Nhal_3283 or MetaCyc_GHH2_3330_MONOMER

4. D-Glucuronolactone:NAD+ oxidoreductase, EC 1.2.1.3
   3 H(+) + NADH(2-) + D-glucarate <=> D-glucurono-6,3-lactone + 2 H2O + NAD(+)  (intracellular)
   Genes: Nhal_1431 or Nhal_1912 or Nhal_3492

Genes: Nhal_3283, MetaCyc_GHH2_3330_MONOMER, Nhal_1431, Nhal_1912, Nhal_3492, Nhal_0329